One subsystem of 657318.4 (emmamglass/PATHGENN), a genome-scale metabolic model of Agathobacter rectalis DSM 17629: 14 reactions and 10 genes.
The model file names no subsystems; reactions are grouped by the subsystem or pathway that their identifiers have in BiGG, VMH, KEGG or MetaCyc, so a group may be only a fragment of its pathway.
Gene identifiers with a prefix, such as rum:CK1_06990, appear to be sequence matches in KEGG and can belong to other species.

- 5-Formyltetrahydrofolate + ATP -> 5-10-Methenyltetrahydrofolate + ADP + Phosphate in the cytosol. 5-Formyltetrahydrofolate Cyclo-Ligase (EC 6.3.3.2), encoded by rum:CK1_06990 or ert:EUR_12260.
- N-Formyl-GAR + 2 H+ + Tetrahydrofolate <-> H2O + 5-10-Methenyltetrahydrofolate + GAR in the cytosol. N2-Formyl-N1-(5-phospho-D-ribosyl)glycinamide formyltransferase (EC 2.1.2.2), encoded by ert:EUR_21330.
- H+ + 10-Formyltetrahydrofolate <-> H2O + 5-10-Methenyltetrahydrofolate in the cytosol. Methenyltetrahydrofolate Cyclohydrolase (EC 3.5.4.9), encoded by ert:EUR_16200.
- NADPH + 5-10-Methenyltetrahydrofolate <-> NADP + 5-10-Methylenetetrahydrofolate in the cytosol. Methylenetetrahydrofolate Dehydrogenase (Nadp+) (EC 1.5.1.5), encoded by ert:EUR_16200.
- NADH + 5-10-Methylenetetrahydrofolate + H+ <-> 5-Methyltetrahydrofolate + NAD in the cytosol. 5-Methyltetrahydrofolate:Nad+ Oxidoreductase (EC 1.5.1.20), encoded by ere:EUBREC_2200 or bbar:RHAL1_02630.
- NADPH + H+ + 5-10-Methylenetetrahydrofolate <-> NADP + 5-Methyltetrahydrofolate in the cytosol. 5,10-methylenetetrahydrofolate reductase (FADH)-(NADP) (EC 1.5.1.20), encoded by ere:EUBREC_2200 or bbar:RHAL1_02630.
- 10-Formyltetrahydrofolate + L-Methionyl-tRNA <-> N-Formylmethionyl-tRNA + H+ + Tetrahydrofolate in the cytosol. 10-Formyltetrahydrofolate:L-methionyl-tRNA N-formyltransferase (EC 2.1.2.9), encoded by ert:EUR_27800 or tmr:Tmar_0918.
- ATP + Formate + Tetrahydrofolate <-> ADP + Phosphate + 10-Formyltetrahydrofolate in the cytosol. Formate--Tetrahydrofolate Ligase (EC 6.3.4.3), encoded by ert:EUR_16210.
- Folate + 2 NADPH + 2 H+ <-> 2 NADP + Tetrahydrofolate in the cytosol. 5,6,7,8-Tetrahydrofolate:Nadp+ Oxidoreductase (EC 1.5.1.3), encoded by ere:EUBREC_1249.
- NADP + Tetrahydrofolate <-> NADPH + H+ + Dihydrofolate in the cytosol. 5,6,7,8-tetrahydrofolate:NADP+ oxidoreductase (EC 1.5.1.3), encoded by ere:EUBREC_1249.
- NAD + Dihydrofolate <-> NADH + H+ + Folate in the cytosol. Dihydrofolate:NAD+ oxidoreductase (EC 1.5.1.3), encoded by ere:EUBREC_1249.
- 2 NAD + Tetrahydrofolate <-> 2 NADH + 2 H+ + Folate in the cytosol. 5,6,7,8-Tetrahydrofolate:NAD+ oxidoreductase (EC 1.5.1.3), encoded by ere:EUBREC_1249.
- NADP + Dihydrofolate <-> NADPH + H+ + Folate in the cytosol. Dihydrofolate:NADP+ oxidoreductase (EC 1.5.1.3), encoded by ere:EUBREC_1249.
- NADH + H+ + Dihydrofolate <-> NAD + Tetrahydrofolate in the cytosol. 5,6,7,8-Tetrahydrofolate:NAD+ oxidoreductase (EC 1.5.1.3), encoded by ere:EUBREC_1249.

Subsystem: One carbon pool by folate